One carbon pool by folate in Ligilactobacillus salivarius NIAS840
Subsystem of Lactobacillus salivarius NIAS840 (Tjmoutinho/Lactobacillus), a genome-scale metabolic model of Ligilactobacillus salivarius NIAS840. It holds 10 reactions and 6 genes.
The model file names no subsystems; reactions are grouped by the subsystem or pathway that their identifiers have in BiGG, VMH, KEGG or MetaCyc, so a group may be only a fragment of its pathway.

- NADP + 5-10-Methylenetetrahydrofolate ⇌ NADPH + 5-10-Methenyltetrahydrofolate in the cytosol. 5,10-methylenetetrahydrofolate:NADP+ oxidoreductase (EC 1.5.1.5), encoded by 1029822_._3_._peg_._934 and 1029822_._3_._peg_._934.
- H2O + 5-10-Methenyltetrahydrofolate ⇌ H+ + 10-Formyltetrahydrofolate in the cytosol. 5,10-Methenyltetrahydrofolate 5-hydrolase(decyclizing) (EC 3.5.4.9), encoded by 1029822_._3_._peg_._1215 or (1029822_._3_._peg_._934 and 1029822_._3_._peg_._934).
- ATP + Formate + Tetrahydrofolate ⇌ ADP + Phosphate + 10-Formyltetrahydrofolate in the cytosol. Formate:tetrahydrofolate ligase (ADP-forming) (EC 6.3.4.3), encoded by 1029822_._3_._peg_._1215.
- 2 H+ + Tetrahydrofolate + N-Formyl-GAR ⇌ H2O + 5-10-Methenyltetrahydrofolate + GAR in the cytosol. rxn03005 (EC 2.1.2.2), encoded by 1029822_._3_._peg_._1118.
- H2O + 5-10-Methenyltetrahydrofolate ⇌ H+ + 5-Formyltetrahydrofolate in the cytosol. S-Aminomethyldihydrolipoylprotein:(6S)-tetrahydrofolate aminomethyltransferase (ammonia-forming) (EC 2.1.2.10), encoded by 1029822_._3_._peg_._1118.
- L-Glutamate + 5-Formyltetrahydrofolate ⇌ H+ + Tetrahydrofolate + N-Formyl-L-glutamate in the cytosol. 5-Formyltetrahydrofolate:L-glutamate N-formiminotransferase (EC 2.1.2.5), encoded by 1029822_._3_._peg_._1013.
- NADP + Tetrahydrofolate ⇌ NADPH + H+ + Dihydrofolate in the cytosol. 5,6,7,8-Tetrahydrofolate:NADP+ oxidoreductase (EC 1.5.1.3), encoded by 1029822_._3_._peg_._1158.
- NADP + Dihydrofolate ⇌ NADPH + H+ + Folate in the cytosol. Dihydrofolate:NADP+ oxidoreductase (EC 1.5.1.3), encoded by 1029822_._3_._peg_._1158.
- ATP + 5-Formyltetrahydrofolate → ADP + Phosphate + 5-10-Methenyltetrahydrofolate in the cytosol. 5-Formyltetrahydrofolate cyclo-ligase (ADP-forming) (EC 6.3.3.2), encoded by 1029822_._3_._peg_._949.
- NADPH + H+ + 5-10-Methylenetetrahydrofolate → NADP + 5-Methyltetrahydrofolate in the cytosol. 5-methyltetrahydrofolate:NADP+ oxidoreductase (EC 1.5.1.20), no gene assigned.

Genes: 1029822_._3_._peg_._934, 1029822_._3_._peg_._1013, 1029822_._3_._peg_._1215, 1029822_._3_._peg_._949, 1029822_._3_._peg_._1118, 1029822_._3_._peg_._1158